Bacterial secretion system - Bacillus anthracis Ames Ancestor
KEGG pathway bar03070
Organism: Bacillus anthracis Ames Ancestor (Prokaryotes > Bacteria > Bacilli > Bacillus)
Derived from the reference map by orthology, which does not show that the pathway is active here.
Class: Environmental Information Processing > Membrane transport

[Genes]
  secDF (GBAA_4641): protein-export membrane protein SecDF [K12257]
  GBAA_0095: preprotein translocase, SecE subunit [K03073]
  secG (GBAA_5336): preprotein translocase, SecG subunit [K03075]
  secY2 (GBAA_2734): preprotein translocase, SecY subunit [K03076]
  secY1 (GBAA_0130): preprotein translocase, SecY subunit [K03076]
  yajC (GBAA_4646): preprotein translocase, YajC subunit [K03210]
  spoIIIJ2 (GBAA_5736): stage III sporulation protein J [K03217]
  spoIIIJ1 (GBAA_5263): stage III sporulation protein J [K03217]
  secA2 (GBAA_5421): preprotein translocase, SecA subunit [K03070; EC 7.4.2.8]
  secA1 (GBAA_0882): preprotein translocase, SecA subunit [K03070; EC 7.4.2.8]
  ftsY (GBAA_3985): signal recognition particle-docking protein FtsY [K03110]
  ffH (GBAA_3983): signal recognition particle protein [K03106; EC 3.6.5.4]
  GBAA_2242: twin-arginine translocation protein, TatA/E family [K03116]
  GBAA_2243: TatCD protein [K03118]
